AGORA2 Clostridium innocuum 2959: Galactose metabolism
Organism: Clostridium innocuum 2959
6 reactions and 6 genes.

- Galactitol 1-phosphate + NAD+ <-> H+ + NADH + D-Tagatose 6-phosphate in the cytosol. Galactitol-1-phosphate dehydrogenase (EC 1.1.1.251), encoded by (g.32468.CDS.411 or g.32468.CDS.184) or (g.32468.CDS.184 or g.32468.CDS.411).
- H2O + Lactose -> D-Galactose + D-glucose in the cytosol. b-galactosidase (EC 3.2.1.23), encoded by g.32468.CDS.1947 or g.32468.CDS.1947.
- ATP + D-Galactose -> ADP + D-galactopyranose 1-phosphate + H+ in the cytosol. Galactokinase (EC 2.7.1.6), encoded by g.32468.CDS.2015.
- D-galactopyranose 1-phosphate + UDPglucose <-> D-Glucose 1-phosphate + UDP-D-galactose(2-) in the cytosol. UDPglucose-Hexose-1-Phosphate Uridylyltransferase (EC 2.7.7.12), no gene assigned.
- D-Glucose 1-phosphate + H+ + UTP -> Diphosphate + UDPglucose in the cytosol. UTP-glucose-1-phosphate uridylyltransferase (irreversible) (EC 2.7.7.64, 2.7.7.9), no gene assigned.
- UDPglucose <-> UDP-D-galactose(2-) in the cytosol. UDPglucose 4-Epimerase (EC 5.1.3.2), encoded by g.32468.CDS.823 or g.32468.CDS.509.